KBase model GCF_001483385.1: Propanoate metabolism
Organism: Tenacibaculum dicentrarchi
5 reactions and 4 genes.
The model file names no subsystems; reactions are grouped by the subsystem or pathway that their identifiers have in BiGG, VMH, KEGG or MetaCyc, so a group may be only a fragment of its pathway.

1. ATP:propanoate adenylyltransferase, EC 6.2.1.1, 6.2.1.17
   PPi + Propionyladenylate -> ATP + Propionate  (cytosol)
   Genes: AUW17_RS08710

2. Propanoate:CoA ligase (ADP-forming), EC 6.2.1.13
   ATP + CoA + Propionate <-> ADP + Phosphate + Propionyl-CoA  (cytosol)
   Genes: AUW17_RS08710

3. propanoyl-CoA:phosphate propanoyltransferase, EC 2.3.1.-, 2.3.1.222, 2.3.1.8
   Phosphate + Propionyl-CoA <-> CoA + Propionyl phosphate  (cytosol)
   Genes: AUW17_RS07850 and AUW17_RS02265

4. ATP:propanoate phosphotransferase, EC 2.7.2.1, 2.7.2.15
   ATP + Propionate <-> ADP + Propionyl phosphate  (cytosol)
   Genes: AUW17_RS02270

5. Propionyladenylate:CoA propionyltransferase, EC 6.2.1.1, 6.2.1.17
   CoA + Propionyladenylate -> AMP + H+ + Propionyl-CoA  (cytosol)
   Genes: AUW17_RS08710

Genes: AUW17_RS07850, AUW17_RS02265, AUW17_RS08710, AUW17_RS02270